gapseq_com (YunliEricHsieh/IMIC): methylaspartate cycle
Organism: an organism or community that the file does not name
42 reactions and 50 genes.
The model file names no subsystems; reactions are grouped by the subsystem or pathway that their identifiers have in BiGG, VMH, KEGG or MetaCyc, so a group may be only a fragment of its pathway.

1. L-glutamate:NAD+ oxidoreductase (deaminating)
   L-Glutamate-c0 + NAD-c0 + H2O-c0 -> H+-c0 + NADH-c0 + 2-Oxoglutarate-c0 + NH3-c0  (c 8)
   Genes: HLX50_17435

2. L-glutamate:NAD+ oxidoreductase (deaminating)
   H+-c0 + NADH-c0 + 2-Oxoglutarate-c0 + NH3-c0 -> L-Glutamate-c0 + NAD-c0 + H2O-c0  (c 8)
   Genes: HLX50_22355

3. (S)-malate:NAD+ oxidoreductase
   L-Malate-c0 + NAD-c0 -> H+-c0 + NADH-c0 + Oxaloacetate-c0  (c 8)
   Genes: HLX50_22355

4. (S)-malate:NAD+ oxidoreductase
   H+-c0 + NADH-c0 + Oxaloacetate-c0 -> L-Malate-c0 + NAD-c0  (c 8)
   Genes: HLX50_10420

5. (S)-malate hydro-lyase (fumarate-forming)
   L-Malate-c0 -> Fumarate-c0 + H2O-c0  (c 8)
   Genes: HLX50_08820 or HLX50_09600 or HLX50_19075 or HLX50_20965

6. fumarate reductase
   Menaquinol 8-c0 + Fumarate-c0 -> Succinate-c0 + Menaquinone 8-c0  (c 8)
   Genes: HLX50_21105 or HLX50_22315

7. Succinate:CoA ligase (ADP-forming)
   Succinate-c0 + ATP-c0 + CoA-c0 -> Succinyl-CoA-c0 + ADP-c0 + Phosphate-c0  (c 8)
   Genes: HLX50_04495 or HLX50_04930 or HLX50_19460

8. Succinate:CoA ligase (ADP-forming)
   Succinyl-CoA-c0 + ADP-c0 + Phosphate-c0 -> Succinate-c0 + ATP-c0 + CoA-c0  (c 8)
   Genes: HLX50_01160

9. fumarate reductase complex (i.e. FRD, involved in anaerobic respiration, repressed in aerobic respiration)
   Ubiquinone-8-c0 + Succinate-c0 -> Ubiquinol-8-c0 + Fumarate-c0  (c 8)
   Genes: HLX50_19445

10. fumarate reductase
   2-Demethylmenaquinol 8-c0 + Fumarate-c0 -> 2-Demethylmenaquinone 8-c0 + Succinate-c0  (c 8)
   Genes: HLX50_21105 or HLX50_22315

11. Succinic dehydrogenase
   Succinate-c0 + Ubiquinone-6-c0 -> Ubiquinol-6-c0 + Fumarate-c0  (c 8)
   Genes: HLX50_05355 or HLX50_09775 or HLX50_10420 or HLX50_18945 or HLX50_19225

12. succinate dehydrogenase (menaquinol 7:0 proton)
   Fumarate-c0 [c 8] + mql7-e0 [extracellular space] -> Succinate-c0 [c 8] + Menaquinone 7-e0 [extracellular space]
   Genes: HLX50_02025

13. succinate dehydrogenase (menaquinol 7:0 proton)
   Succinate-c0 [c 8] + Menaquinone 7-e0 [extracellular space] -> Fumarate-c0 [c 8] + mql7-e0 [extracellular space]
   Genes: HLX50_09540 or HLX50_09810

14. succinate dehydrogenase (methylmenaquinol 7: 0proton)
   Fumarate-c0 [c 8] + methymenaquinol 7-e0 [extracellular space] -> Succinate-c0 [c 8] + methylmenaquinone 7-e0 [extracellular space]
   Genes: HLX50_02140 or HLX50_04245 or HLX50_08315

15. (S)-malate hydro-lyase (fumarate-forming)
   Fumarate-c0 + H2O-c0 -> L-Malate-c0  (c 8)
   Genes: HLX50_06920

16. Itaconate:CoA ligase (ADP-forming)
   H+-c0 + Itaconate-c0 + ATP-c0 + CoA-c0 -> Itaconyl-CoA-c0 + ADP-c0 + Phosphate-c0  (c 8)

17. Itaconate:CoA ligase (ADP-forming)
   Itaconyl-CoA-c0 + ADP-c0 + Phosphate-c0 -> H+-c0 + Itaconate-c0 + ATP-c0 + CoA-c0  (c 8)
   Genes: HLX50_05355 or HLX50_09775 or HLX50_10420 or HLX50_18945 or HLX50_19225

18. oxalosuccinate carboxy-lyase (2-oxoglutarate-forming)
   H+-c0 + Oxalosuccinate-c0 -> CO2-c0 + 2-Oxoglutarate-c0  (c 8)
   Genes: HLX50_06800

19. Isocitrate:NADP+ oxidoreductase
   H+-c0 + Oxalosuccinate-c0 + NADPH-c0 -> NADP-c0 + Isocitrate-c0  (c 8)
   Genes: HLX50_04190

20. Isocitrate:NADP+ oxidoreductase (decarboxylating)
   NADP-c0 + Isocitrate-c0 -> CO2-c0 + 2-Oxoglutarate-c0 + NADPH-c0  (c 8)
   Genes: HLX50_07105 or HLX50_07185 or HLX50_07970 or HLX50_16125 or HLX50_19530 or HLX50_20155 or HLX50_22685 or HLX50_23205

21. Isocitrate:NADP+ oxidoreductase
   H+-c0 + Oxalosuccinate-c0 + NADPH-c0 -> D-threo-Isocitric acid-c0 + NADP-c0  (c 8)
   Genes: HLX50_04830

22. Isocitrate:NADP+ oxidoreductase (decarboxylating)
   D-threo-Isocitric acid-c0 + NADP-c0 -> CO2-c0 + 2-Oxoglutarate-c0 + NADPH-c0  (c 8)
   Genes: HLX50_05380

23. Isocitrate:NADP+ oxidoreductase
   H+-c0 + Oxalosuccinate-c0 + NADPH-c0 -> D-erythro-Isocitric acid-c0 + NADP-c0  (c 8)
   Genes: HLX50_05355 or HLX50_09775 or HLX50_19225

24. Isocitrate:NADP+ oxidoreductase (decarboxylating)
   D-erythro-Isocitric acid-c0 + NADP-c0 -> CO2-c0 + 2-Oxoglutarate-c0 + NADPH-c0  (c 8)

25. Isocitrate:NADP+ oxidoreductase
   D-erythro-Isocitric acid-c0 + NADP-c0 -> H+-c0 + Oxalosuccinate-c0 + NADPH-c0  (c 8)
   Genes: HLX50_09540 or HLX50_09810

26. isocitrate hydro-lyase (cis-aconitate-forming)
   D-erythro-Isocitric acid-c0 -> cis-Aconitate-c0 + H2O-c0  (c 8)
   Genes: HLX50_09600 or HLX50_20965

27. citrate hydro-lyase (cis-aconitate-forming)
   cis-Aconitate-c0 + H2O-c0 -> Citrate-c0  (c 8)
   Genes: HLX50_03500

28. citrate hydroxymutase
   Citrate-c0 -> Isocitrate-c0  (c 8)

29. Isocitrate:NADP+ oxidoreductase
   NADP-c0 + Isocitrate-c0 -> H+-c0 + Oxalosuccinate-c0 + NADPH-c0  (c 8)
   Genes: HLX50_21030

30. isocitrate hydro-lyase (cis-aconitate-forming)
   Isocitrate-c0 -> cis-Aconitate-c0 + H2O-c0  (c 8)
   Genes: HLX50_10805

31. isocitrate hydro-lyase (cis-aconitate-forming)
   cis-Aconitate-c0 + H2O-c0 -> Isocitrate-c0  (c 8)
   Genes: HLX50_21900

32. citrate hydroxymutase
   Isocitrate-c0 -> Citrate-c0  (c 8)
   Genes: HLX50_18905

33. citrate hydro-lyase (cis-aconitate-forming)
   Citrate-c0 -> cis-Aconitate-c0 + H2O-c0  (c 8)
   Genes: HLX50_01295

34. isocitrate hydro-lyase (cis-aconitate-forming)
   cis-Aconitate-c0 + H2O-c0 -> D-threo-Isocitric acid-c0  (c 8)
   Genes: HLX50_09380

35. Isocitrate:NADP+ oxidoreductase
   D-threo-Isocitric acid-c0 + NADP-c0 -> H+-c0 + Oxalosuccinate-c0 + NADPH-c0  (c 8)
   Genes: HLX50_00330 or HLX50_10095

36. isocitrate hydro-lyase (cis-aconitate-forming)
   D-threo-Isocitric acid-c0 -> cis-Aconitate-c0 + H2O-c0  (c 8)
   Genes: HLX50_09540 or HLX50_09810

37. isocitrate hydro-lyase (cis-aconitate-forming)
   cis-Aconitate-c0 + H2O-c0 -> D-erythro-Isocitric acid-c0  (c 8)

38. citrate hydroxymutase
   D-erythro-Isocitric acid-c0 -> Citrate-c0  (c 8)

39. citrate hydroxymutase
   Citrate-c0 -> D-threo-Isocitric acid-c0  (c 8)

40. citrate hydroxymutase
   D-threo-Isocitric acid-c0 -> Citrate-c0  (c 8)
   Genes: HLX50_09710

41. citrate hydroxymutase
   Citrate-c0 -> D-erythro-Isocitric acid-c0  (c 8)
   Genes: HLX50_09170

42. acetyl-CoA:oxaloacetate C-acetyltransferase (thioester-hydrolysing)
   Acetyl-CoA-c0 + Oxaloacetate-c0 + H2O-c0 -> H+-c0 + Citrate-c0 + CoA-c0  (c 8)
   Genes: HLX50_19095 or HLX50_22650

Genes: HLX50_17435, HLX50_07105, HLX50_07185, HLX50_07970, HLX50_16125, HLX50_19530, HLX50_20155, HLX50_22685, HLX50_23205, HLX50_06800, HLX50_22355, HLX50_19095, HLX50_22650, HLX50_04495, HLX50_04930, HLX50_19460, HLX50_08820, HLX50_09600, HLX50_19075, HLX50_20965, HLX50_01295, HLX50_21030, HLX50_10805, HLX50_21105, HLX50_22315, HLX50_19445, HLX50_05355, HLX50_09775, HLX50_10420, HLX50_18945, HLX50_19225, HLX50_02025, HLX50_02140, HLX50_04245, HLX50_08315, HLX50_05380, HLX50_09170, HLX50_00330, HLX50_10095, HLX50_09540, HLX50_09810, HLX50_01160, HLX50_06920, HLX50_18905, HLX50_03500, HLX50_04190, HLX50_21900, HLX50_09710, HLX50_04830, HLX50_09380